AGORA2 Campylobacter jejuni subsp jejuni 6399: Citric acid cycle
Organism: Campylobacter jejuni subsp jejuni 6399
19 reactions and 21 genes.

- FADH2 + Ubiquinone-8 <-> FAD + Ubiquinol-8 in the cytosol. succinate dehyrdogenase (EC 1.3.99.1), encoded by (CJMHH3_RS07140 or CJMHH3_RS04680 or WP_002858522.1) and (CJMHH3_RS07135 or CJMHH3_RS04675).
- Citrate <-> cis-Aconitate + H2O in the cytosol. aconitase (half-reaction A, Citrate hydro-lyase) (EC 4.2.1.3), encoded by CJMHH3_RS01575.
- cis-Aconitate + H2O <-> Isocitrate in the cytosol. aconitase (half-reaction B, Isocitrate hydro-lyase) (EC 4.2.1.3), encoded by CJMHH3_RS01575.
- Isocitrate + NADP+ -> 2-Oxoglutarate + CO2 + NADPH in the cytosol. Isocitrate Dehydrogenase (NADP) (EC 1.1.1.42), encoded by 1111074.3.805_10.peg or 1111074.3.805_10.peg.
- CO2 + Reduced ferredoxin + Succinyl-CoA <-> 2-Oxoglutarate + CoA + Oxidized ferredoxin + H+ in the cytosol. 2-oxoglutarate synthase (rev) (EC 1.2.7.3), encoded by 1111074.3.798_17.peg or 1111074.3.801_16.peg.
- Acetyl-CoA + H2O + Oxaloacetate -> Citrate + CoA + H+ in the cytosol. citrate synthase (EC 2.3.3.1, 2.3.3.16, 2.3.3.3), no gene assigned.
- Citrate + CoA + H+ <-> Acetyl-CoA + H2O + Oxaloacetate in the cytosol. Oxaloacetate synthase, reversible (EC 2.3.3.1, 2.3.3.3, 4.1.3.7), encoded by 1111074.3.117.peg.
- L-malate + NAD+ <-> H+ + NADH + Oxaloacetate in the cytosol. Malate Dehydrogenase (EC 1.1.1.299, 1.1.1.37), encoded by 1111074.3.804_38.peg.
- ITP(3-) + Oxaloacetate -> CO2 + IDP(3-) + Phosphoenolpyruvate in the cytosol. ITP oxaloacetate carboxy lyase adding ITP phosphoenolpyruvate forming, irreversible, encoded by CJMHH3_RS01510.
- ATP + Oxaloacetate -> ADP + CO2 + Phosphoenolpyruvate in the cytosol. phosphoenolpyruvate carboxykinase (EC 4.1.1.49), encoded by 1111074.3.1322_20.peg.
- Fumarate + Menaquinol 8 -> Menaquinone 8 + Succinate in the cytosol. fumarate reductase (EC 1.3.99.1), encoded by (CJMHH3_RS04680 or WP_002858522.1 or CJMHH3_RS07140) or unknown genes and WP_002854193.1 and unknown genes or ((CJMHH3_RS04675 or CJMHH3_RS07135) and (CJMHH3_RS07140 or CJMHH3_RS04680 or WP_002858522.1)).
- L-malate + Menaquinone 8 -> Menaquinol 8 + Oxaloacetate in the cytosol. Malate dehydrogenase (menaquinone 8 as acceptor) (EC 1.1.5.4), encoded by 1111074.3.1387_40.peg.
- FAD + Succinate <-> FADH2 + Fumarate in the cytosol. succinate dehydrogenase (EC 1.3.5.2), encoded by (unknown gene and (CJMHH3_RS07140 or CJMHH3_RS04680 or WP_002858522.1) and (CJMHH3_RS04675 or CJMHH3_RS07135)) or WP_002854193.1.
- Fumarate + Ubiquinol-8 -> Ubiquinone-8 + Succinate in the cytosol. fumarate reductase (EC 1.3.99.1), no gene assigned.
- Ubiquinone-8 + Succinate -> Fumarate + Ubiquinol-8 in the cytosol. succinate dehydrogenase (irreversible) (EC 1.3.5.2), no gene assigned.
- Fumarate + H2O <-> L-malate in the cytosol. Fumarase (EC 4.2.1.2), encoded by 1111074.3.1472_36.peg or 1111074.3.955_36.peg.
- FAD + L-malate -> FADH2 + Oxaloacetate in the cytosol. (S)-Malate:FAD oxidoreductase, irreversible, encoded by CJMHH3_RS07220 or WP_002854402.1.
- L-malate + Ubiquinone-8 -> Oxaloacetate + Ubiquinol-8 in the cytosol. Malate dehydrogenase (ubiquinone 8 as acceptor) (EC 1.1.5.4), encoded by 1111074.3.1387_40.peg.
- ATP + CoA + Succinate <-> ADP + phosphate + Succinyl-CoA in the cytosol. succinyl-CoA synthetase (ADP-forming) (EC 6.2.1.5), encoded by 1111074.3.802_20.peg or 1111074.3.803_21.peg.